Streptococcus_vestibularis (ChildrenGutMicrobialGEMs): genome-scale metabolic model of Streptococcus vestibularis

The model has 976 reactions, 900 metabolites and 0 genes. Metabolites by compartment: cytosol 819, extracellular 81.

Subsystems (reactions, genes):
- Reactions with no subsystem: 427, 0
- Exchange and demand reactions: 87, 0
- Pyrimidine metabolism: 58, 0
- Purine metabolism: 53, 0
- Porphyrin and chlorophyll metabolism: 22, 0
- Glycolysis / Gluconeogenesis: 18, 0
- Phenylalanine, tyrosine and tryptophan biosynthesis: 17, 0
- Cysteine and methionine metabolism: 16, 0
- Fatty acid biosynthesis: 16, 0
- Folate biosynthesis: 14, 0
- Glycine, serine and threonine metabolism: 14, 0
- Arginine and proline metabolism: 13, 0
- Pantothenate and CoA biosynthesis: 13, 0
- Nicotinate and nicotinamide metabolism: 12, 0
- Alanine, aspartate and glutamate metabolism: 10, 0
- Ubiquinone and other terpenoid-quinone biosynthesis: 10, 0
- Amino sugar and nucleotide sugar metabolism: 9, 0
- Valine, leucine and isoleucine biosynthesis: 9, 0
- Terpenoid backbone biosynthesis: 9, 0
- Riboflavin metabolism: 9, 0
- Pentose phosphate pathway: 8, 0
- One carbon pool by folate: 8, 0
- Vitamin B6 metabolism: 7, 0
- Galactose metabolism: 7, 0
- Lysine biosynthesis: 7, 0
- Pyruvate metabolism: 7, 0
- Streptomycin biosynthesis: 6, 0
- Peptidoglycan biosynthesis: 6, 0
- Citrate cycle (TCA cycle): 5, 0
- Glutathione metabolism: 5, 0
- Thiamine metabolism: 5, 0
- Nitrogen metabolism: 5, 0
- Histidine metabolism: 4, 0
- Phenylalanine metabolism: 4, 0
- Glycerophospholipid metabolism: 4, 0
- Starch and sucrose metabolism: 4, 0
- Tryptophan metabolism: 4, 0
- D-Glutamine and D-glutamate metabolism: 3, 0
- Valine, leucine and isoleucine degradation: 3, 0
- D-Alanine metabolism: 3, 0
- Pentose and glucuronate interconversions: 3, 0
- Propanoate metabolism: 3, 0
- Taurine and hypotaurine metabolism: 2, 0
- Lysine degradation: 2, 0
- Fructose and mannose metabolism: 2, 0
- Methane metabolism: 2, 0
- Inositol phosphate metabolism: 2, 0
- Carbon fixation in photosynthetic organisms: 2, 0
- Glyoxylate and dicarboxylate metabolism: 2, 0
- Lipoic acid metabolism: 1, 0
- Aminobenzoate degradation: 1, 0
- Glycerolipid metabolism: 1, 0
- Biosynthesis of siderophore group nonribosomal peptides: 1, 0
- Butanoate metabolism: 1, 0
- Carbon metabolism: 1, 0
- Butirosin and neomycin biosynthesis: 1, 0
- Benzoate degradation: 1, 0
- Synthesis and degradation of ketone bodies: 1, 0
- Ascorbate and aldarate metabolism: 1, 0
- Styrene degradation: 1, 0
- Tropane, piperidine and pyridine alkaloid biosynthesis: 1, 0
- Toluene degradation: 1, 0
- Fatty acid degradation: 1, 0
- beta-Alanine metabolism: 1, 0

Biomass reaction GramPositiveBiomass auto biomass: 41.2914 ATP + 0.0106546 dCTP + 0.00793966 CoA + 0.193398 L-Arginine + 0.00180606 Stearoyllipoteichoic acid (n=24), linked, D-alanine substituted + 0.00180606 Stearoyllipoteichoic acid (n=24), linked, unsubstituted + 0.00793966 NAD + 0.0162216 TTP + 0.113498 L-Methionine + 37.16 H2O + 0.267561 L-Alanine + 0.186842 L-Threonine + 0.00793966 NADP + 0.00793966 Pyridoxal phosphate + 0.307716 L-Valine + 0.00793966 Mg + 0.0424026 GTP + 0.00793966 ACP + 0.0106546 dGTP + 0.056954 L-Cysteine + 0.148326 L-Aspartate + 0.409331 Glycine + 0.00858713 Dianteisoheptadecanoylphosphatidylglycerol + 0.0261242 CTP + 0.161028 L-Proline + 0.00793966 K+ + 0.00793966 Zn2+ + 0.00180606 Bactoprenyl diphosphate + 0.00180606 Peptidoglycan polymer (n subunits) + 0.261005 L-Glutamate + 0.261005 L-Glutamine + 0.0162216 dATP + 0.00793966 GSH + 0.00793966 Spermidine + 0.00793966 Mn2+ + 0.34746 L-Leucine + 0.11104 L-Tyrosine + 0.00180606 Anteisoheptadecanoyllipoteichoic acid (n=24), linked, D-alanine substituted + 0.00180606 Anteisoheptadecanoyllipoteichoic acid (n=24), linked, unsubstituted + 0.00793966 Tetrahydrofolate + Protein biosynthesis + 0.00793966 5-Methyltetrahydrofolate + 0.00180606 Anteisoheptadecanoyllipoteichoic acid (n=24), linked, N-acetyl-D-glucosamine + 0.0282247 UTP + 0.00793966 10-Formyltetrahydrofolate + DNA replication + 0.148326 L-Asparagine + 0.00858713 Isoheptadecanoylcardiolipin (B. subtilis) + 0.00858713 Diisoheptadecanoylphosphatidylglycerol + 0.00793966 FAD + 0.00180606 Isoheptadecanoyllipoteichoic acid (n=24), linked, unsubstituted + 0.00180606 Isoheptadecanoyllipoteichoic acid (n=24), linked, D-alanine substituted + 0.00858713 Anteisoheptadecanoylcardiolipin (B. subtilis) + 0.0544956 L-Tryptophan + 0.216753 L-Serine + 0.00180606 Stearoyllipoteichoic acid (n=24), linked, N-acetyl-D-glucosamine + 0.00793966 TPP + 0.00793966 Riboflavin + RNA transcription + 0.270429 L-Isoleucine + 0.176189 L-Phenylalanine + 0.00793966 2-Demethylmenaquinone 8 + 0.00793966 Ubiquinone-8 + 0.00793966 Fe2+ + 0.00793966 fe3 + 0.0819482 L-Histidine + 0.00793966 Cl- + 0.00793966 Menaquinone 8 + 0.323695 L-Lysine + 0.00793966 S-Adenosyl-L-methionine + 0.00180606 Isoheptadecanoyllipoteichoic acid (n=24), linked, N-acetyl-D-glucosamine + 0.00793966 Sulfate + 0.00793966 Cu2+ + 0.00793966 Co2+ + 0.00858713 Stearoylcardiolipin (B. subtilis) + 0.00858713 Phosphatidylglycerol dioctadecanoyl + 0.00793966 Putrescine + 0.00180606 Stearoyllipoteichoic acid (n=24), linked, glucose substituted + 0.00858713 Diisoheptadecanoylphosphatidylethanolamine + 0.00858713 Dianteisoheptadecanoylphosphatidylethanolamine + 0.00793966 Siroheme + 0.00180606 Isoheptadecanoyllipoteichoic acid (n=24), linked, glucose substituted + 0.00180606 glycerol teichoic acid (n=45), linked, glucose substituted + 0.00180606 Anteisoheptadecanoyllipoteichoic acid (n=24), linked, glucose substituted + 0.00793966 Ca2+ + 0.00180606 tcam + 0.00793966 Calomide + 0.00180606 glycerol teichoic acid (n=45), linked, D-ala substituted + 0.00858713 phosphatidylethanolamine dioctadecanoyl + 0.00180606 glycerol teichoic acid (n=45), linked, unsubstituted + 0.00793966 Heme => 0.184899 PPi + 41.257 H+ + 41.257 ADP + 41.2491 Phosphate + 0.00722423 Peptidoglycan polymer (n-1 subunits) + 0.00793966 apo-ACP + 0.00793966 Dimethylbenzimidazole + 0.00793966 Cobinamide + Biomass